preQ0 biosynthesis in an organism or community that the file does not name
Subsystem of B_longum_NCC2705 (cumbof/muODE), a genome-scale metabolic model of an organism or community that the file does not name. It holds 5 reactions and 1 gene.

- H2O + GTP → 2 H+ + Formate + 7,8-Dihydroneopterin 3'-triphosphate in the cytosol. GTP 7,8-8,9-dihydrolase (EC 3.5.4.16), encoded by NC_004307_2_1704.
- H2O + Formamidopyrimidine nucleoside triphosphate ⇌ H+ + Formate + 2,5-Diaminopyrimidine nucleoside triphosphate in the cytosol. formamidopyrimidine nucleoside triphosphate amidohydrolase (EC 3.5.4.16), encoded by NC_004307_2_1704.
- 2,5-Diaminopyrimidine nucleoside triphosphate ⇌ 2,5-Diamino-6-(5'-triphosphoryl-3',4'-trihydroxy-2'-oxopentyl)- amino-4-oxopyrimidine in the cytosol. 2,5-Diaminopyrimidine nucleoside triphosphate mutase (EC 3.5.4.16), encoded by NC_004307_2_1704.
- 2,5-Diamino-6-(5'-triphosphoryl-3',4'-trihydroxy-2'-oxopentyl)- amino-4-oxopyrimidine → H2O + 7,8-Dihydroneopterin 3'-triphosphate in the cytosol. 2-Amino-4-hydroxy-6-(erythro-1,2,3-trihydroxypropyl) dihydropteridine triphosphate hydrolase (EC 3.5.4.16), encoded by NC_004307_2_1704.
- H2O + GTP → H+ + Formamidopyrimidine nucleoside triphosphate in the cytosol. GTP 8,9-hydrolase (EC 3.5.4.16), encoded by NC_004307_2_1704.